Cardiolipin Biosynthesis CL(a-13:0/i-19:0/i-21:0/i-14:0) (SMP0047790, PW048696)

Organism: Homo sapiens
Category: Metabolite Pathway / Disease

Summary
Cardiolipin (CL) is an important component of the inner mitochondrial membrane where it constitutes about 20% of the total lipid composition. It is essential for the optimal function of numerous enzymes that are involved in mitochondrial energy metabolism. (Wikipedia) Cardiolipin biosynthesis occurs mainly in the mitochondria, but there also exists an alternative synthesis route for CDP-diacylglycerol that takes place in the endoplasmic reticulum. This second route may supplement this pathway. All membrane-localized enzymes are coloured dark green in the image. First, dihydroxyacetone phosphate (or glycerone phosphate) from glycolysis is used by the cytosolic enzyme glycerol-3-phosphate dehydrogenase [NAD(+)] to synthesize sn-glycerol 3-phosphate. Second, the mitochondrial outer membrane enzyme glycerol-3-phosphate acyltransferase esterifies an acyl-group to the sn-1 position of sn-glycerol 3-phosphate to form 1-acyl-sn-glycerol 3-phosphate (lysophosphatidic acid or LPA). Third, the enzyme 1-acyl-sn-glycerol-3-phosphate acyltransferase converts LPA into phosphatidic acid (PA or 1,2-diacyl-sn-glycerol 3-phosphate) by esterifying an acyl-group to the sn-2 position of the glycerol backbone. PA is then transferred to the inner mitochondrial membrane to continue cardiolipin synthesis. Fourth, magnesium-dependent phosphatidate cytidylyltransferase catalyzes the conversion of PA into CDP-diacylglycerol. Fifth, CDP-diacylglycerol--glycerol-3-phosphate 3-phosphatidyltransferase synthesizes phosphatidylglycerophosphate (PGP). Sixth, phosphatidylglycerophosphatase and protein-tyrosine phosphatase dephosphorylates PGP to form phosphatidylglycerol (PG). Last, cardiolipin synthase catalyzes the synthesis of cardiolipin by transferring a phosphatidyl group from a second CDP-diacylglycerol to PG. It requires a divalent metal cation cofactor. Newly synthesized cardiolipins undergo remodeling, a process carried out by the enzyme tafazzin. A mutated tafazzin gene disrupts this post-synthetic remodeling and causes Barth syndrome (BTHS), an X-linked human disease (PMID: 16973164). BTHS patients seem to lack acyl specificity and consequently, many potential cardiolipin species can exist (PMID: 16226238).

Reactions and transport
1. NADH + Dihydroxyacetone phosphate + Hydrogen Ion => NAD + Glycerol 3-phosphate; catalyst: Glycerol-3-phosphate dehydrogenase [NAD(+)], cytoplasmic (GPD1)
2. Anteisotridecanoyl-CoA + Glycerol 3-phosphate => Coenzyme A + LPA(a-13:0/0:0); catalyst: Glycerol-3-phosphate acyltransferase 1, mitochondrial (GPAM)
3. LPA(a-13:0/0:0) + Isononadecanoyl-CoA => Coenzyme A + PA(a-13:0/i-19:0); catalyst: 1-acyl-sn-glycerol-3-phosphate acyltransferase epsilon (AGPAT5)
4. Cytidine triphosphate + PA(a-13:0/i-19:0) => CDP-DG(a-13:0/i-19:0) + Pyrophosphate; catalyst: Phosphatidate cytidylyltransferase 2 (CDS2); EC 2.7.7.41
5. CDP-DG(a-13:0/i-19:0) + Glycerol 3-phosphate => Cytidine monophosphate + PGP(a-13:0/i-19:0); catalyst: CDP-diacylglycerol--glycerol-3-phosphate 3-phosphatidyltransferase, mitochondrial (PGS1); EC 2.7.8.5
6. Water + PGP(a-13:0/i-19:0) => PG(a-13:0/i-19:0) + Phosphate; catalyst: Phosphatidylglycerophosphatase and protein-tyrosine phosphatase 1 (PTPMT1)
7. PG(a-13:0/i-19:0) + CDP-DG(i-21:0/i-14:0) => Cytidine monophosphate + CL(a-13:0/i-19:0/i-21:0/i-14:0); catalyst: Cardiolipin synthase (CRLS1)

Linked pathways
Glycolysis via Dihydroxyacetone phosphate

Proteins
Phosphatidate cytidylyltransferase 2 (CDS2, O95674); Cardiolipin synthase (CRLS1, Q9UJA2); CDP-diacylglycerol--glycerol-3-phosphate 3-phosphatidyltransferase, mitochondrial (PGS1, Q32NB8); Glycerol-3-phosphate acyltransferase 1, mitochondrial (GPAM, Q9HCL2); Glycerol-3-phosphate dehydrogenase [NAD(+)], cytoplasmic (GPD1, P21695); Phosphatidylglycerophosphatase and protein-tyrosine phosphatase 1 (PTPMT1, Q8WUK0); 1-acyl-sn-glycerol-3-phosphate acyltransferase epsilon (AGPAT5, Q9NUQ2)

Metabolites
Anteisotridecanoyl-CoA; CDP-DG(a-13:0/i-19:0); CDP-DG(i-21:0/i-14:0); CL(a-13:0/i-19:0/i-21:0/i-14:0); Coenzyme A; Cytidine monophosphate; Cytidine triphosphate; Dihydroxyacetone phosphate; Glycerol 3-phosphate; Hydrogen Ion; Isononadecanoyl-CoA; LPA(a-13:0/0:0); NAD; NADH; PA(a-13:0/i-19:0); PG(a-13:0/i-19:0); PGP(a-13:0/i-19:0); Phosphate; Pyrophosphate; Water

References
PMID 16678169, PMID 21173190, PMID 22409430, PMID 18238778, PMID 16460752, PMID 24549054, PMID 7772607, PMID 14702039, PMID 17974005